One subsystem of Faecimonas_intestinavium_corn_gapFilled_adapted (ParkinsonLab/Chicken_microbiome), a genome-scale metabolic model of an organism or community that the file does not name: 5 reactions and 5 genes.

1. acetyl-CoA:phosphate acetyltransferase, EC 2.3.1.8
   Phosphate + Acetyl-CoA ⇌ CoA + Acetylphosphate  (cytosol)
   Genes: k141_571_42264_41278
   KEGG R00230; MetaNetX MNXR103319

2. ATP:acetate phosphotransferase, EC 2.7.2.1
   ATP + Acetate ⇌ ADP + Acetylphosphate  (cytosol)
   Genes: k141_452_8037_6868 or k141_452_11753_10572
   KEGG R00315; MetaNetX MNXR95269

3. 5,10-methylenetetrahydrofolate:NADP+ oxidoreductase, EC 1.5.1.5
   NADP + 5-10-Methylenetetrahydrofolate ⇌ NADPH + 5-10-Methenyltetrahydrofolate  (cytosol)
   Genes: k141_493_1353_538
   KEGG R01220; MetaNetX MNXR101749

4. 5,10-Methenyltetrahydrofolate 5-hydrolase(decyclizing), EC 3.5.4.9
   H2O + 5-10-Methenyltetrahydrofolate ⇌ H+ + 10-Formyltetrahydrofolate  (cytosol)
   Genes: k141_493_1353_538
   KEGG R01655; MetaNetX MNXR101748

5. pyruvate ferredoxin oxidoreductase, EC 1.2.7.1
   H+ + Acetyl-CoA + CO2 + 2 Reducedferredoxin ⇌ Pyruvate + CoA + 2 Oxidizedferredoxin  (cytosol)
   Genes: k141_700_6402_2998

Subsystem: purine nucleobases degradation II (anaerobic)